Path2Models BMID000000142652: Folate biosynthesis
Organism: Helicobacter pylori (strain F16)
19 reactions and 13 genes.
The model assigns no subsystems; reactions are grouped by the KEGG pathway of their KEGG reaction, so a group may be only a fragment of its pathway. Arrows are two-way because the pipeline did not curate directions.

1. chorismate:L-glutamine aminotransferase, EC 2.6.1.85
   chorismate(2-) + L-glutamine zwitterion ⇌ 4-amino-4-deoxychorismate(1-) + L-glutamate  (intracellular)
   Genes: HPF16_0301

2. 4-amino-4-deoxychorismate pyruvate-lyase, EC 4.1.3.38
   H(+) + pyruvate + 4-aminobenzoate ⇌ 4-amino-4-deoxychorismate(1-)  (intracellular)
   Genes: HPF16_0301

3. Tetrahydrofolyl-[Glu](n):L-glutamate gamma-ligase (ADP-forming), EC 6.3.2.17
   Tetrahydrofolyl-[Glu](n) + ATP + L-glutamate ⇌ Tetrahydrofolyl-[Glu](n) + ADP + phosphate  (intracellular)
   Genes: HPF16_1460

4. Tetrahydrofolate:L-glutamate gamma-ligase (ADP-forming), EC 6.3.2.17
   ATP + (6S)-5,6,7,8-tetrahydrofolate + L-glutamate ⇌ a tetrahydrofolate-glutamate + ADP + phosphate  (intracellular)
   Genes: HPF16_1460

5. 7,8-dihydropteroate:L-glutamate ligase (ADP-forming), EC 6.3.2.12, 6.3.2.17
   H(+) + dihydrofolate(2-) + ADP + phosphate ⇌ ATP + L-glutamate + 7,8-dihydropteroate  (intracellular)
   Genes: HPF16_1460

6. 2-amino-4-hydroxy-6-hydroxymethyl-7,8-dihydropteridine-diphosphate:4-aminobenzoate 2-amino-4-hydroxydihydropteridine-6-methenyltransferase, EC 2.5.1.15
   2-Amino-4-hydroxy-6-hydroxymethyl-7,8-dihydropteridine diphosphate + 4-aminobenzoate ⇌ diphosphate(3-) + 7,8-dihydropteroate  (intracellular)
   Genes: HPF16_1166

7. 2-amino-4-hydroxy-6-hydroxymethyl-7,8-dihydropteridine:4-aminobenzoate 2-amino-4-hydroxydihydropteridine-6-methenyltransferase, EC 2.5.1.15
   H2O + 7,8-dihydropteroate ⇌ 4-aminobenzoate + 2-amino-6-(hydroxymethyl)-7,8-dihydropteridin-4-ol  (intracellular)
   Genes: HPF16_1166

8. ATP:2-amino-4-hydroxy-6-hydroxymethyl-7,8-dihydropteridine 6'-pyrophosphotransferase, EC 2.7.6.3
   H(+) + 2-Amino-4-hydroxy-6-hydroxymethyl-7,8-dihydropteridine diphosphate + AMP ⇌ ATP + 2-amino-6-(hydroxymethyl)-7,8-dihydropteridin-4-ol  (intracellular)
   Genes: HPF16_0415

9. 2-amino-4-hydroxy-6-(D-erythro-1,2,3-trihydroxypropyl)-7,8-dihydropteridine glycolaldehyde-lyase, EC 4.1.2.25
   7,8-dihydroneopterin ⇌ glycolaldehyde + 2-amino-6-(hydroxymethyl)-7,8-dihydropteridin-4-ol  (intracellular)
   Genes: HPF16_1410

10. GTP 8,9-lyase (cyclic pyranopterin monophosphate-forming), EC 4.1.99.18
   H2O + GTP ⇌ diphosphate(3-) + cyclic pyranopterin monophosphate hydrate  (intracellular)
   Genes: HPF16_0564 or HPF16_0592

11. R09395
   cyclic pyranopterin monophosphate hydrate + 2 a sulfur acceptor ⇌ Molybdopterin  (intracellular)
   Genes: HPF16_0561 or HPF16_0562

12. GTP 8,9-hydrolase, EC 3.5.4.16
   H(+) + H2O + GTP ⇌ Formamidopyrimidine nucleoside triphosphate  (intracellular)
   Genes: HPF16_0907

13. formamidopyrimidine nucleoside triphosphate amidohydrolase, EC 3.5.4.16
   H2O + Formamidopyrimidine nucleoside triphosphate ⇌ 2 H(+) + formate + triaminopyrimidine triphosphate  (intracellular)
   Genes: HPF16_0907

14. 2,5-Diaminopyrimidine nucleoside triphosphate mutase, EC 3.5.4.16
   H(+) + triaminopyrimidine triphosphate ⇌ 2,5-Diamino-6-(5'-triphosphoryl-3',4'-trihydroxy-2'-oxopentyl)- amino-4-oxopyrimidine  (intracellular)
   Genes: HPF16_0907

15. 2-Amino-4-hydroxy-6-(erythro-1,2,3-trihydroxypropyl) dihydropteridine triphosphate hydrolase, EC 3.5.4.16
   H(+) + H2O + 7,8-dihydroneopterin 3'-triphosphate(4-) ⇌ 2,5-Diamino-6-(5'-triphosphoryl-3',4'-trihydroxy-2'-oxopentyl)- amino-4-oxopyrimidine  (intracellular)
   Genes: HPF16_0907

16. 7-carboxy-7-carbaguanine:ammonia ligase (ADP-forming), EC 6.3.4.20
   H(+) + H2O + 7-cyano-7-deazaguanine + ADP + phosphate ⇌ NH4(+) + ATP + 7-carboxy-7-deazaguanine  (intracellular)
   Genes: HPF16_0649

17. 7-aminomethyl-7-carbaguanine:NADP+ oxidoreductase, EC 1.7.1.13
   3 H(+) + 7-cyano-7-deazaguanine + 2 NADPH ⇌ 7-ammoniomethyl-7-deazaguanine + 2 NADP(+)  (intracellular)
   Genes: HPF16_1310

18. 2-amino-4-hydroxy-6-(erythro-1,2,3-trihydroxypropyl) dihydropteridine triphosphate lyase, EC 4.2.3.12
   H(+) + triphosphate(4-) + 6-pyruvoyl-5,6,7,8-tetrahydropterin ⇌ H(+) + 7,8-dihydroneopterin 3'-triphosphate(4-)  (intracellular)
   Genes: HPF16_0911

19. 7,8-dihydroneopterin 3'-triphosphate acetaldehyde-lyase (6-carboxy-5,6,7,8-tetrahydropterin and triphosphate-forming), EC 4.1.2.50
   H(+) + H2O + 7,8-dihydroneopterin 3'-triphosphate(4-) ⇌ 2 H(+) + 6-carboxy-5,6,7,8-tetrahydropterin + triphosphate(4-) + acetaldehyde  (intracellular)
   Genes: HPF16_0911